AGORA2 Enterococcus faecalis B1586: Ubiquinone and other terpenoid-quinone biosynthesis
Organism: Enterococcus faecalis B1586
24 reactions and 11 genes.

1. Chorismate pyruvate lyase (CHRPL), EC 4.1.3.40
   chorismate -> 4-hydroxybenzoate + Pyruvate  (cytosol)

2. Hydroxybenzoate octaprenyltransferase (HBZOPT), EC 2.5.1.39
   4-hydroxybenzoate + all-trans-Octaprenyl diphosphate -> 3-Octaprenyl-4-hydroxybenzoate + Diphosphate  (cytosol)

3. Octaprenyl-hydroxybenzoate decarboxylase (OPHBDC), EC 4.1.1.-
   3-Octaprenyl-4-hydroxybenzoate + H+ -> 2-Octaprenylphenol + CO2  (cytosol)

4. 2-Octaprenylphenol hydroxylase (anaerobic) (OPHHX3)
   2-Octaprenylphenol + 2 ATP + 3 H2O + NAD+ -> 2-Octaprenyl-6-hydroxyphenol + 2 ADP + 3 H+ + NADH + 2 phosphate  (cytosol)

5. 2-octaprenyl-6-hydroxyphenol methylase (OHPHM), EC 2.1.1.222, 2.1.1.64
   2-Octaprenyl-6-hydroxyphenol + S-Adenosyl-L-methionine -> 2-Octaprenyl-6-methoxyphenol + S-Adenosyl-L-homocysteine + H+  (cytosol)

6. 2-octaprenyl-6-methoxyphenol hydroxylase (anaerobic) (OMPHHX3), EC 1.14.13.-
   2-Octaprenyl-6-methoxyphenol + 2 ATP + 3 H2O + NAD+ -> 2-Octaprenyl-6-methoxy-1,4-benzoquinol + 2 ADP + 3 H+ + NADH + 2 phosphate  (cytosol)

7. 2-Octaprenyl-6-methoxy-benzoquinol methylase (OMBZLM), EC 2.1.1.201
   2-Octaprenyl-6-methoxy-1,4-benzoquinol + S-Adenosyl-L-methionine -> 2-Octaprenyl-3-methyl-6-methoxy- 1,4-benzoquinol + S-Adenosyl-L-homocysteine + H+  (cytosol)

8. 2-Octaprenyl-3-methyl-6-methoxy-1,4-benzoquinol hydroxylase (anaerobic) (OMMBLHX3), EC 1.14.13.-
   2-Octaprenyl-3-methyl-6-methoxy- 1,4-benzoquinol + 2 ATP + 3 H2O + NAD+ -> 2-Octaprenyl-3-methyl-5-hydroxy-6-methoxy-1,4-benzoquinol + 2 ADP + 3 H+ + NADH + 2 phosphate  (cytosol)

9. 3-Dimethylubiquinonol 3-methyltransferase (DMQMT), EC 2.1.1.64
   2-Octaprenyl-3-methyl-5-hydroxy-6-methoxy-1,4-benzoquinol + S-Adenosyl-L-methionine -> S-Adenosyl-L-homocysteine + H+ + Ubiquinol-8  (cytosol)

10. S-adenosylmethione,2-demthylmenaquinone methyltransferase (menaquinone 7) (AMMQT72)
   S-Adenosyl-L-homocysteine + Menaquinol 7 + NADP+ -> 2-Demethylmenaquinone 7 + S-Adenosyl-L-methionine + NADPH  (cytosol)

11. 1,4-dihydroxy-2-naphthoate polyprenyltransferase (DHNAOT7), EC 2.5.1.74
   2-Demethylmenaquinone 7 + CO2 + NADH + Diphosphate -> 1,4-Dihydroxy-2-naphthoate + all-trans-Heptaprenyl diphosphate + NAD+  (cytosol)

12. 1,4-dihydroxy-2-naphthoate octaprenyltransferase (DHNAOT)
   1,4-Dihydroxy-2-naphthoate + all-trans-Octaprenyl diphosphate -> 2-Demethylmenaquinone 8 + CO2 + H+ + Diphosphate  (cytosol)
   Genes: 1157345.3.1004.peg or 1157345.3.3007.peg

13. S-adenosylmethione:2-demthylmenaquinone methyltransferase (menaquinone 8) (AMMQT8r)
   2-Demethylmenaquinone 8 + S-Adenosyl-L-methionine <-> S-Adenosyl-L-homocysteine + H+ + Menaquinone 8  (cytosol)

14. 1,4-dihydroxy-2-naphthoate octaprenyltransferase (DHNAOT4), EC 2.5.1.74
   1,4-Dihydroxy-2-naphthoate + H+ + all-trans-Octaprenyl diphosphate -> 2-Demethylmenaquinol 8 + CO2 + Diphosphate  (cytosol)

15. S-adenosylmethione:2-demthylmenaquinole methyltransferase (menaquinone 8) (AMMQLT8), EC 2.1.1.163
   2-Demethylmenaquinol 8 + S-Adenosyl-L-methionine -> S-Adenosyl-L-homocysteine + H+ + Menaquinol 8  (cytosol)

16. 2 succinyl 6 hydroxy 2 4 cyclohexadiene 1 carboxylate synthase (2S6HCC), EC 4.2.99.20, 2.2.1.9
   2-Oxoglutarate + H+ + Isochorismate <-> 2-Succinyl-6-hydroxy-2,4-cyclohexadiene-1-carboxylate + CO2 + Pyruvate  (cytosol)

17. O-succinylbenzoate-CoA synthase (SUCBZS), EC 4.2.1.-
   2-Succinyl-6-hydroxy-2,4-cyclohexadiene-1-carboxylate -> H2O + o-Succinylbenzoate  (cytosol)
   Genes: 1157345.3.1466.peg or 1157345.3.1867.peg

18. o-succinylbenzoate-CoA ligase (SUCBZL), EC 6.2.1.26
   ATP + CoA + o-Succinylbenzoate -> AMP + Diphosphate + O-Succinylbenzoyl-CoA  (cytosol)
   Genes: 1157345.3.1462.peg

19. 1,4-dihydroxy-2-naphthoyl-CoA synthase (DHNAS)
   H+ + O-Succinylbenzoyl-CoA -> 1,4-Dihydroxy-2-naphthoyl-CoA + H2O  (cytosol)
   Genes: S99_RS11510

20. 1,4-dihydroxy-2-naphthoyl-CoA hydrolase (NCOAH)
   1,4-Dihydroxy-2-naphthoyl-CoA + H2O -> CoA + 1,4-Dihydroxy-2-naphthoate + H+  (cytosol)
   Genes: 1157345.3.1460.peg

21. naphthoate synthase (NPHS), EC 4.1.3.36
   O-Succinylbenzoyl-CoA -> CoA + 1,4-Dihydroxy-2-naphthoate  (cytosol)
   Genes: 1157345.3.1461.peg

22. isochorismate synthase (ICHORS), EC 5.4.99.6
   chorismate <-> Isochorismate  (cytosol)
   Genes: 1157345.3.1463.peg

23. 2-succinyl-5-enolpyruvyl-6-hydroxy-3-cyclohexene-1-carboxylic-acid synthase (SEPHCHS), EC 2.2.1.9
   2-Oxoglutarate + H+ + Isochorismate -> 2-Succinyl-5-enolpyruvyl-6-hydroxy-3-cyclohexene-1-carboxylate + CO2  (cytosol)
   Genes: 1157345.3.1464.peg

24. 2-succinyl-6-hydroxy-2,4-cyclohexadiene-1-carboxylate synthase (SHCHCS3), EC 4.2.99.20
   2-Succinyl-5-enolpyruvyl-6-hydroxy-3-cyclohexene-1-carboxylate -> 2-Succinyl-6-hydroxy-2,4-cyclohexadiene-1-carboxylate + Pyruvate  (cytosol)
   Genes: 1157345.3.1465.peg